One subsystem of Path2Models BMID000000141887, a genome-scale metabolic model of Frankia alni (strain ACN14a): 27 reactions and 51 genes.
The model assigns no subsystems; reactions are grouped by the KEGG pathway of their KEGG reaction, so a group may be only a fragment of its pathway. Arrows are two-way because the pipeline did not curate directions.

1. selenophosphate:L-seryl-tRNASec selenium transferase, EC 2.9.1.1
   H(+) + phosphate + L-selenocysteinyl-tRNA(Sec) ⇌ selenophosphate + L-seryl-tRNA(Sec)  (intracellular)
   Genes: FRAAL0930 or MetaCyc_GJ82_912_MONOMER

2. L-serine:tRNASec ligase (AMP-forming), EC 6.1.1.11
   H(+) + ATP + L-serine + tRNA(Sec) ⇌ diphosphate(3-) + AMP + L-seryl-tRNA(Sec)  (intracellular)
   Genes: FRAAL2153 or MetaCyc_GJ82_2120_MONOMER

3. L-glutamate:tRNA(Glu) ligase (AMP-forming), EC 6.1.1.17, 6.1.1.24
   ATP + L-glutamate + tRNA(Glu) ⇌ diphosphate(3-) + AMP + L-glutamyl-tRNA(Glu)  (intracellular)
   Genes: FRAAL5260 or MetaCyc_GJ82_5177_MONOMER

4. Glu-tRNA(Gln):L-glutamine amido-ligase(ADP-forming), EC 6.3.5.7
   H2O + ATP + L-glutamine zwitterion + L-glutamyl-tRNA(Glu) ⇌ 2 H(+) + ADP + L-glutamate + Gln-tRNA(Gln) + phosphate  (intracellular)
   Genes: FRAAL5853 or FRAAL5855 or FRAAL5856 or MetaCyc_GJ82_4198_MONOMER or MetaCyc_GJ82_5758_MONOMER or MetaCyc_GJ82_5761_MONOMER

5. L-Glutamine:tRNA(Gln) ligase (AMP-forming), EC 6.1.1.18
   H(+) + diphosphate(3-) + AMP + Gln-tRNA(Gln) ⇌ ATP + L-glutamine zwitterion + tRNA(Gln)  (intracellular)

6. Asp-tRNA(Asn):L-glutamine amido-ligase (ADP-forming), EC 6.3.5.6
   H2O + ATP + L-glutamine zwitterion + L-aspartyl-tRNA(Asn) ⇌ 2 H(+) + ADP + L-glutamate + Asn-tRNA(Asn) + phosphate  (intracellular)
   Genes: FRAAL5853 or FRAAL5855 or FRAAL5856 or MetaCyc_GJ82_4198_MONOMER or MetaCyc_GJ82_5761_MONOMER

7. L-Asparagine:tRNA(Asn) ligase (AMP-forming), EC 6.1.1.22
   H(+) + diphosphate(3-) + AMP + Asn-tRNA(Asn) ⇌ L-asparagine zwitterion + ATP + tRNA(Asn)  (intracellular)

8. L-Aspartate:tRNAAsp ligase (AMP-forming), EC 6.1.1.-, 6.1.1.23
   ATP + L-aspartate(1-) + tRNA(Asn) ⇌ diphosphate(3-) + AMP + L-aspartyl-tRNA(Asn)  (intracellular)

9. L-Aspartate:tRNA(Asp) ligase (AMP-forming), EC 6.1.1.12, 6.1.1.23
   ATP + L-aspartate(1-) + tRNA(Asp) ⇌ diphosphate(3-) + AMP + L-aspartyl-tRNA(Asn)  (intracellular)
   Genes: FRAAL1202 or MetaCyc_GJ82_1182_MONOMER

10. L-Isoleucine:tRNA(Ile) ligase (AMP-forming), EC 6.1.1.5
   H(+) + diphosphate(3-) + AMP + L-isoleucyl-tRNA(Ile) ⇌ L-isoleucine zwitterion + ATP + tRNA(Ile)  (intracellular)
   Genes: FRAAL2207 or MetaCyc_GJ82_2174_MONOMER

11. L-Histidine:tRNA(His) ligase (AMP-forming), EC 6.1.1.21
   H(+) + diphosphate(3-) + AMP + L-histidyl-tRNA(His) ⇌ L-histidine zwitterion + ATP + tRNA(His)  (intracellular)
   Genes: FRAAL5744 or MetaCyc_GJ82_5649_MONOMER

12. L-Phenylalanine:tRNA(Ala) ligase (AMP-forming), EC 6.1.1.20
   H(+) + diphosphate(3-) + AMP + L-phenylalanyl-tRNA(Phe) ⇌ ATP + tRNA(Phe) + L-phenylalanine  (intracellular)
   Genes: FRAAL5210 or FRAAL5211 or MetaCyc_GJ82_5128_MONOMER or MetaCyc_GJ82_5129_MONOMER

13. L-Arginine:tRNA(Arg) ligase (AMP-forming), EC 6.1.1.19
   2 H(+) + diphosphate(3-) + AMP + Arg-tRNA(Arg) ⇌ ATP + L-argininium(1+) + tRNA(Arg)  (intracellular)
   Genes: FRAAL5953 or MetaCyc_GJ82_5852_MONOMER

14. L-Cysteine:tRNA(Cys) ligase (AMP-forming), EC 6.1.1.16
   H(+) + ATP + L-cysteine zwitterion + tRNA(Cys) ⇌ diphosphate(3-) + AMP + L-cysteinyl-tRNA(Cys)  (intracellular)
   Genes: FRAAL6521 or MetaCyc_GJ82_2814_MONOMER or MetaCyc_GJ82_6414_MONOMER

15. glycine:tRNA(Gly) ligase (AMP-forming), EC 6.1.1.14
   H(+) + diphosphate(3-) + AMP + glycyl-tRNA(Gly) ⇌ glycine + ATP + tRNA(Gly)  (intracellular)
   Genes: FRAAL2019 or MetaCyc_GJ82_1984_MONOMER

16. L-Serine:tRNA(Ser) ligase (AMP-forming), EC 6.1.1.11
   H(+) + diphosphate(3-) + AMP + L-seryl-tRNA(Ser) ⇌ ATP + L-serine + tRNA(Ser)  (intracellular)
   Genes: FRAAL2153 or MetaCyc_GJ82_2120_MONOMER

17. L-Methionine:tRNAMet ligase (AMP-forming), EC 6.1.1.10
   H(+) + diphosphate(3-) + AMP + Met-tRNA(Met) ⇌ ATP + L-methionine zwitterion + tRNA(Met)  (intracellular)
   Genes: FRAAL0990 or MetaCyc_GJ82_971_MONOMER

18. L-Valine:tRNAVal ligase (AMP-forming), EC 6.1.1.9
   H(+) + diphosphate(3-) + AMP + L-valyl-tRNA(Val) ⇌ L-valine zwitterion + ATP + tRNA(Val)  (intracellular)
   Genes: FRAAL2075 or MetaCyc_GJ82_2039_MONOMER

19. L-Alanine:tRNA(Ala) ligase (AMP-forming), EC 6.1.1.7
   H(+) + diphosphate(3-) + AMP + Ala-tRNA(Ala) ⇌ ATP + L-alanine zwitterion + tRNA(Ala)  (intracellular)
   Genes: FRAAL5252 or MetaCyc_GJ82_5169_MONOMER

20. L-Lysine:tRNALys ligase (AMP-forming), EC 6.1.1.6
   H(+) + ATP + L-lysinium(1+) + MNXM95609 ⇌ diphosphate(3-) + AMP + L-lysyl-tRNA(Lys)  (intracellular)
   Genes: FRAAL1791 or FRAAL4235 or MetaCyc_GJ82_1759_MONOMER

21. L-Leucine:tRNA(Leu) ligase (AMP-forming), EC 6.1.1.4
   H(+) + diphosphate(3-) + AMP + Leu-tRNA(Leu) ⇌ L-leucine zwitterion + ATP + tRNA(Leu)  (intracellular)
   Genes: FRAAL6210 or MetaCyc_GJ82_6107_MONOMER

22. L-Threonine:tRNA(Thr) ligase (AMP-forming), EC 6.1.1.3
   H(+) + diphosphate(3-) + AMP + L-threonyl-tRNA(Thr) ⇌ L-threonine zwitterion + ATP + tRNA(Thr)  (intracellular)
   Genes: FRAAL0293 or FRAAL5168 or MetaCyc_GJ82_289_MONOMER or MetaCyc_GJ82_5092_MONOMER

23. L-Tryptophan -tRNA(Trp) ligase (AMP-forming), EC 6.1.1.2
   H(+) + diphosphate(3-) + AMP + L-tryptophyl-tRNA(Trp) ⇌ ATP + tRNA(Trp) + L-tryptophan zwitterion  (intracellular)
   Genes: FRAAL6284 or MetaCyc_GJ82_6181_MONOMER

24. L-Tyrosine:tRNA(Tyr) ligase (AMP-forming), EC 6.1.1.1
   H(+) + diphosphate(3-) + AMP + L-tyrosyl-tRNA(Tyr) ⇌ ATP + L-tyrosine zwitterion + tRNA(Tyr)  (intracellular)
   Genes: FRAAL6261 or MetaCyc_GJ82_6159_MONOMER

25. L-proline:tRNA(Pro) ligase (AMP-forming), EC 6.1.1.15
   H(+) + diphosphate(3-) + AMP + L-prolyl-tRNA(Pro) ⇌ L-proline + ATP + tRNA(Pro)  (intracellular)
   Genes: FRAAL6537 or MetaCyc_GJ82_6430_MONOMER

26. L-Glutamate:tRNA(Gln) ligase (AMP-forming), EC 6.1.1.24
   H(+) + ATP + tRNA(Gln) + L-glutamate ⇌ diphosphate(3-) + AMP + L-glutamyl-tRNA(Glu)  (intracellular)

27. 10-Formyltetrahydrofolate:L-methionyl-tRNA N-formyltransferase, EC 2.1.2.9
   (6S)-5,6,7,8-tetrahydrofolate + N-formylmethionyl-tRNA(fMet) ⇌ 10-formyltetrahydrofolate(2-) + Met-tRNA(Met)  (intracellular)
   Genes: FRAAL5225

Genes: FRAAL0930, MetaCyc_GJ82_912_MONOMER, FRAAL5225, FRAAL5260, MetaCyc_GJ82_5177_MONOMER, FRAAL2207, MetaCyc_GJ82_2174_MONOMER, FRAAL5744, MetaCyc_GJ82_5649_MONOMER, FRAAL5210, FRAAL5211, MetaCyc_GJ82_5128_MONOMER, MetaCyc_GJ82_5129_MONOMER, FRAAL5953, MetaCyc_GJ82_5852_MONOMER, FRAAL6521, MetaCyc_GJ82_2814_MONOMER, MetaCyc_GJ82_6414_MONOMER, FRAAL2019, MetaCyc_GJ82_1984_MONOMER, FRAAL1202, MetaCyc_GJ82_1182_MONOMER, FRAAL2153, MetaCyc_GJ82_2120_MONOMER, FRAAL0990, MetaCyc_GJ82_971_MONOMER, FRAAL2075, MetaCyc_GJ82_2039_MONOMER, FRAAL5252, MetaCyc_GJ82_5169_MONOMER, FRAAL1791, FRAAL4235, MetaCyc_GJ82_1759_MONOMER, FRAAL6210, MetaCyc_GJ82_6107_MONOMER, FRAAL0293, FRAAL5168, MetaCyc_GJ82_289_MONOMER, MetaCyc_GJ82_5092_MONOMER, FRAAL6284, MetaCyc_GJ82_6181_MONOMER, FRAAL6261, MetaCyc_GJ82_6159_MONOMER, FRAAL6537, MetaCyc_GJ82_6430_MONOMER, FRAAL5853, FRAAL5855, FRAAL5856, MetaCyc_GJ82_4198_MONOMER, MetaCyc_GJ82_5758_MONOMER, MetaCyc_GJ82_5761_MONOMER

Subsystem: Aminoacyl-tRNA biosynthesis